1307.4627 (emmamglass/Bacterial_Pathogens_GENRE_Database): Retinol metabolism
Organism: Streptococcus suis
3 reactions and 4 genes.
The model file names no subsystems; reactions are grouped by the subsystem or pathway that their identifiers have in BiGG, VMH, KEGG or MetaCyc, so a group may be only a fragment of its pathway.
Identifiers like sst:SSUST3_0283 are KEGG genes, often of other species, which seem to stand in for this genome's matching genes.

1. Retinol Dehydrogenase (rxn32074_c), EC 1.1.1.1, 1.1.1.105
   Retinol + NAD ⇌ Retinal + NADH + H+  (cytosol)
   Genes: sst:SSUST3_0283 or ssi:SSU1217 or lpl:lp_0082

2. Retinol: Nadp+ Oxidoreductase (rxn33016_c), EC 1.1.1.-, 1.1.1.300
   NADP + Retinol ⇌ NADPH + H+ + Retinal  (cytosol)
   Genes: hyg:AUC43_16060

3. rxn11894 (rxn11894_c), EC 1.1.1.-
   9-cis-Retinol + NADP ⇌ 9-cis-Retinal + NADPH + H+  (cytosol)
   Genes: hyg:AUC43_16060

Genes: sst:SSUST3_0283, ssi:SSU1217, lpl:lp_0082, hyg:AUC43_16060